L-glutamate degradation V (via hydroxyglutarate) in an organism or community that the file does not name
Subsystem of B_longum_NCC2705 (cumbof/muODE), a genome-scale metabolic model of an organism or community that the file does not name. It holds 5 reactions and 2 genes.

1. L-Glutamate:NAD+ oxidoreductase (deaminating) (rxn00182_c0), EC 1.4.1.3
   H2O + NAD + L-Glutamate ⇌ H+ + NADH + 2-Oxoglutarate + NH3  (cytosol)
   Genes: NC_004307_2_1340
   KEGG R00243; MetaNetX MNXR100085

2. (S)-alpha-hydroxyglutarate dehydrogenase (rxn10432_c0), EC 1.1.1.399
   NAD + (S)-2-Hydroxyglutarate ⇌ H+ + NADH + 2-Oxoglutarate  (cytosol)
   Genes: NC_004307_2_153
   MetaNetX MNXR95630

3. rxn11732 (rxn11732_c0), EC 1.1.1.399
   NAD + 2-Hydroxyglutarate ⇌ H+ + NADH + 2-Oxoglutarate  (cytosol)
   Genes: NC_004307_2_153
   KEGG R08198; MetaNetX MNXR111769

4. KETOGLUTREDUCT-RXN (rxn15726_c0), EC 1.1.1.399
   NAD + (R)-2-Hydroxyglutarate ⇌ H+ + NADH + 2-Oxoglutarate  (cytosol)
   Genes: NC_004307_2_153

5. phenazine-1-carboxylic acid synthesis, step 2 (rxn13823_c0), EC 1.1.1.399
   H2O + 2-amino-2-deoxyisochorismic acid → Pyruvate + H+ + trans-2,3-dihydro-3-hydroxyanthranilic acid  (cytosol)
   Genes: NC_004307_2_153
   KEGG R11463; MetaNetX MNXR114758

Genes: NC_004307_2_1340, NC_004307_2_153